Transport, biofluid in Homo sapiens (part 48 of 78)
Subsystem of Male whole body metabolic reconstruction, Harvetta. (Digital-Metabolic-Twin-Centre/gpuGEM), a genome-scale metabolic model of Homo sapiens. It holds 19248 reactions and 3 genes.

11426. Liver_EX_gca3s(e)_[bc]
   Glycocholic acid 3-sulfate [extracellular space] <=> Glycocholic acid 3-sulfate [bc]

11427. Pancreas_EX_gca3s(e)_[bc]
   Glycocholic acid 3-sulfate [bc] => Glycocholic acid 3-sulfate [extracellular space]

11428. EX_gcdca3s(e) (Kidney) (Kidney_EX_gcdca3s[bcK]_[bc])
   Glycochenodeoxycholic acid 3-sulfate [bcK] => Glycochenodeoxycholic acid 3-sulfate [bc]

11429. Kidney_EX_gcdca3s(e)_[bc]
   Glycochenodeoxycholic acid 3-sulfate [bc] => Glycochenodeoxycholic acid 3-sulfate [extracellular space]

11430. Kidney_EX_gcdca3s(e)_[u]
   Glycochenodeoxycholic acid 3-sulfate [extracellular space] => Glycochenodeoxycholic acid 3-sulfate [compartment u]

11431. Colon_EX_gcdca3s(e)_[bc]
   Glycochenodeoxycholic acid 3-sulfate [bc] => Glycochenodeoxycholic acid 3-sulfate [extracellular space]

11432. Liver_EX_gcdca3s(e)_[bc]
   Glycochenodeoxycholic acid 3-sulfate [extracellular space] <=> Glycochenodeoxycholic acid 3-sulfate [bc]

11433. Pancreas_EX_gcdca3s(e)_[bc]
   Glycochenodeoxycholic acid 3-sulfate [bc] => Glycochenodeoxycholic acid 3-sulfate [extracellular space]

11434. Exchange of Glycocholate (Kidney) (Kidney_EX_gchola[bcK]_[bc])
   Glycocholic acid [bcK] => Glycocholic acid [bc]

11435. Exchange of Gd1Beta (Homo Sapiens) (Kidney) (Kidney_EX_gd1b2_hs[bcK]_[bc])
   Gd1Beta [bcK] => Gd1Beta [bc]

11436. Exchange of Gd1B (Kidney) (Kidney_EX_gd1b_hs[bcK]_[bc])
   Gd1B [bcK] => Gd1B [bc]

11437. Kidney_EX_gd1b_hs(e)_[bc]
   Gd1B [bc] => Gd1B [extracellular space]

11438. Kidney_EX_gd1b_hs(e)_[u]
   Gd1B [extracellular space] => Gd1B [compartment u]

11439. Colon_EX_gd1b_hs(e)_[bc]
   Gd1B [bc] => Gd1B [extracellular space]

11440. Ovary_EX_gd1b_hs(e)_[bc]
   Gd1B [extracellular space] <=> Gd1B [bc]

11441. Breast_EX_gd1b_hs(e)_[bc]
   Gd1B [extracellular space] <=> Gd1B [bc]

11442. RBC_EX_gd1b_hs(e)_[bc]
   Gd1B [extracellular space] <=> Gd1B [bc]

11443. Liver_EX_gd1b_hs(e)_[bc]
   Gd1B [extracellular space] <=> Gd1B [bc]

11444. Exchange of Gd1C (Homo Sapiens) (Kidney) (Kidney_EX_gd1c_hs[bcK]_[bc])
   Gd1C [bcK] => Gd1C [bc]

11445. EX_gdca3s(e) (Kidney) (Kidney_EX_gdca3s[bcK]_[bc])
   Glycodeoxycholic acid 3-sulfate [bcK] => Glycodeoxycholic acid 3-sulfate [bc]

11446. Kidney_EX_gdca3s(e)_[bc]
   Glycodeoxycholic acid 3-sulfate [bc] => Glycodeoxycholic acid 3-sulfate [extracellular space]

11447. Kidney_EX_gdca3s(e)_[u]
   Glycodeoxycholic acid 3-sulfate [extracellular space] => Glycodeoxycholic acid 3-sulfate [compartment u]

11448. Colon_EX_gdca3s(e)_[bc]
   Glycodeoxycholic acid 3-sulfate [bc] => Glycodeoxycholic acid 3-sulfate [extracellular space]

11449. Liver_EX_gdca3s(e)_[bc]
   Glycodeoxycholic acid 3-sulfate [extracellular space] <=> Glycodeoxycholic acid 3-sulfate [bc]

11450. Pancreas_EX_gdca3s(e)_[bc]
   Glycodeoxycholic acid 3-sulfate [bc] => Glycodeoxycholic acid 3-sulfate [extracellular space]

11451. Exchange of D-Glucose (Kidney) (Kidney_EX_glc_D[bcK]_[bc])
   D-Glucose [bcK] => D-Glucose [bc]

11452. Exchange of D-Gluconate (Kidney) (Kidney_EX_glcn[bcK]_[bc])
   Gluconic acid [bcK] => Gluconic acid [bc]

11453. Exchange of D-Glucuronate (Kidney) (Kidney_EX_glcur[bcK]_[bc])
   D-Glucuronic acid [bcK] => D-Glucuronic acid [bc]

11454. Exchange of L-Glutamine (Kidney) (Kidney_EX_gln_L[bcK]_[bc])
   L-Glutamine [bcK] => L-Glutamine [bc]

11455. Exchange of L-Glutamate (Kidney) (Kidney_EX_glu_L[bcK]_[bc])
   L-Glutamic acid [bcK] => L-Glutamic acid [bc]

11456. Exchange of 5-L-Glutamyl-L-Alanine (Kidney) (Kidney_EX_gluala[bcK]_[bc])
   gamma-Glutamylalanine [bcK] => gamma-Glutamylalanine [bc]

11457. Exchange of Gamma-L-Glutamyl-L-Cysteine (Kidney) (Kidney_EX_glucys[bcK]_[bc])
   gamma-Glutamylcysteine [bcK] => gamma-Glutamylcysteine [bc]

11458. Exchange/Demand Reaction (Kidney) (Kidney_EX_gluside_hs[bcK]_[bc])
   D-Glucosyl-N-Acylsphingosine [bcK] => D-Glucosyl-N-Acylsphingosine [bc]

11459. Exchange of Glutaconate (Kidney) (Kidney_EX_glutcon[bcK]_[bc])
   Glutaconate [bcK] => Glutaconate [bc]

11460. Kidney_EX_glutcon(e)_[bc]
   Glutaconate [bc] => Glutaconate [extracellular space]

11461. Kidney_EX_glutcon(e)_[u]
   Glutaconate [extracellular space] => Glutaconate [compartment u]

11462. Exchange of Glyoxylate (Kidney) (Kidney_EX_glx[bcK]_[bc])
   Glyoxylic acid [bcK] => Glyoxylic acid [bc]

11463. Exchange of (S)-GlycerateExchange of Glycogen, Structure 2 (Glycogenin-1, 6-{7[1, 4-Glc], 4[1, 4-Glc]})Exchange of Glycogen, Structure 4 (Glycogenin-1, 6-{2[1, 4-Glc], [1, 4-Glc]})Exchange of Glycogen, Structure 5 (Glycogenin-2[1, 4-Glc])Exchange of GlycylglycineExchange of GlycylsarcosineExchange of D-GlyceraldehydeExchange of Glycerophosphoric AcidExchange of D-GlycerateExchange of Glycerol-2-PhosphateExchange of GlycolateExchange of GlyHisAsnExchange of GlyHisLysExchange of GlyLysCysExchange of GlyLysPheExchange of GlytyrLysExchange of GlyValHisExchange of Glycine BetaineExchange of GlycylleucineExchange of GlycylphenylalaineExchange of GlyproExchange of GlycineExchange of Glycerol (Kidney) (Kidney_EX_gly[bcK]_[bc])
   Glycine [bcK] => Glycine [bc]

11464. Exchange of D-Glyceraldehyde (Kidney) (Kidney_EX_glyald[bcK]_[bc])
   Glyceraldehyde [bcK] => Glyceraldehyde [bc]

11465. Exchange of Glycine Betaine (Kidney) (Kidney_EX_glyb[bcK]_[bc])
   Betaine [bcK] => Betaine [bc]

11466. Exchange of (S)-GlycerateExchange of Glycerophosphoric AcidExchange of D-GlycerateExchange of Glycerol-2-PhosphateExchange of GlycolateExchange of Glycerol (Kidney) (Kidney_EX_glyc[bcK]_[bc])
   Glycerol [bcK] => Glycerol [bc]

11467. Exchange of Glycerol-2-Phosphate (Kidney) (Kidney_EX_glyc2p[bcK]_[bc])
   Glycerol 2-Phosphate [bcK] => Glycerol 2-Phosphate [bc]

11468. Exchange of Glycerophosphoric Acid (Kidney) (Kidney_EX_glyc3p[bcK]_[bc])
   Glycerol 3-phosphate [bcK] => Glycerol 3-phosphate [bc]

11469. Exchange of D-Glycerate (Kidney) (Kidney_EX_glyc_R[bcK]_[bc])
   Glyceric acid [bcK] => Glyceric acid [bc]

11470. Exchange of (S)-Glycerate (Kidney) (Kidney_EX_glyc_S[bcK]_[bc])
   L-Glyceric acid [bcK] => L-Glyceric acid [bc]

11471. Exchange of Glycolate (Kidney) (Kidney_EX_glyclt[bcK]_[bc])
   Glycolic acid [bcK] => Glycolic acid [bc]

11472. Exchange of Glypro (Kidney) (Kidney_EX_glypro[bcK]_[bc])
   Glycylproline [bcK] => Glycylproline [bc]

11473. Exchange of Ganglioside Gm1 (Kidney) (Kidney_EX_gm1_hs[bcK]_[bc])
   Ganglioside Gm1 [bcK] => Ganglioside Gm1 [bc]

11474. Exchange of Gm1B (Kidney) (Kidney_EX_gm1b_hs[bcK]_[bc])
   Gm1B [bcK] => Gm1B [bc]

11475. Kidney_EX_gm1b_hs(e)_[bc]
   Gm1B [bc] => Gm1B [extracellular space]

11476. Kidney_EX_gm1b_hs(e)_[u]
   Gm1B [extracellular space] => Gm1B [compartment u]

11477. Exchange of Gm1B (from[e] toblood) (Liver_EX_gm1b_hs(e)_[bc])
   Gm1B [extracellular space] <=> Gm1B [bc]

11478. Exchange of Gm1B (from[e] toblood) (Retina_EX_gm1b_hs(e)_[bc])
   Gm1B [extracellular space] <=> Gm1B [bc]

11479. Colon_EX_gm1b_hs(e)_[bc]
   Gm1B [bc] => Gm1B [extracellular space]

11480. Gall_EX_gm1b_hs(e)_[bc]
   Gm1B [bc] => Gm1B [extracellular space]

11481. Spleen_EX_gm1b_hs(e)_[bc]
   Gm1B [bc] => Gm1B [extracellular space]

11482. Muscle_EX_gm1b_hs(e)_[bc]
   Gm1B [extracellular space] <=> Gm1B [bc]

11483. Thyroidgland_EX_gm1b_hs(e)_[bc]
   Gm1B [extracellular space] <=> Gm1B [bc]

11484. Ovary_EX_gm1b_hs(e)_[bc]
   Gm1B [extracellular space] <=> Gm1B [bc]

11485. Exchange of GlcNac-Alpha-1, 4-Core 2 (Kidney) (Kidney_EX_gncore2[bcK]_[bc])
   "GlcNac-Alpha-1,4-Core 2" [bcK] => "GlcNac-Alpha-1,4-Core 2" [bc]

11486. Exchange of Gp1C (Homo Sapiens) (Kidney) (Kidney_EX_gp1c_hs[bcK]_[bc])
   Gp1C [bcK] => Gp1C [bc]

11487. Kidney_EX_gp1c_hs(e)_[bc]
   Gp1C [bc] => Gp1C [extracellular space]

11488. Kidney_EX_gp1c_hs(e)_[u]
   Gp1C [extracellular space] => Gp1C [compartment u]

11489. Exchange of Gp1C Alpha (Homo Sapiens) (Kidney) (Kidney_EX_gp1calpha_hs[bcK]_[bc])
   Gp1C Alpha [bcK] => Gp1C Alpha [bc]

11490. Kidney_EX_gp1calpha_hs(e)_[bc]
   Gp1C Alpha [bc] => Gp1C Alpha [extracellular space]

11491. Kidney_EX_gp1calpha_hs(e)_[u]
   Gp1C Alpha [extracellular space] => Gp1C Alpha [compartment u]

11492. Exchange of Gq1B (Homo Sapiens) (Kidney) (Kidney_EX_gq1b_hs[bcK]_[bc])
   Gq1B [bcK] => Gq1B [bc]

11493. Exchange of Gq1Balpha (Homo Sapiens) (Kidney) (Kidney_EX_gq1balpha_hs[bcK]_[bc])
   Gq1Balpha [bcK] => Gq1Balpha [bc]

11494. Exchange of Guanosine (Kidney) (Kidney_EX_gsn[bcK]_[bc])
   Guanosine [bcK] => Guanosine [bc]

11495. Exchange of Gt1A (Homo Sapiens) (Kidney) (Kidney_EX_gt1a_hs[bcK]_[bc])
   Gt1A [bcK] => Gt1A [bc]

11496. Kidney_EX_gt1a_hs(e)_[bc]
   Gt1A [bc] => Gt1A [extracellular space]

11497. Kidney_EX_gt1a_hs(e)_[u]
   Gt1A [extracellular space] => Gt1A [compartment u]

11498. Exchange of Gt1B (Kidney) (Kidney_EX_gt1b_hs[bcK]_[bc])
   Gt1B [bcK] => Gt1B [bc]

11499. Kidney_EX_gt1b_hs(e)_[bc]
   Gt1B [bc] => Gt1B [extracellular space]

11500. Kidney_EX_gt1b_hs(e)_[u]
   Gt1B [extracellular space] => Gt1B [compartment u]

11501. Colon_EX_gt1b_hs(e)_[bc]
   Gt1B [bc] => Gt1B [extracellular space]

11502. Ovary_EX_gt1b_hs(e)_[bc]
   Gt1B [extracellular space] <=> Gt1B [bc]

11503. Breast_EX_gt1b_hs(e)_[bc]
   Gt1B [extracellular space] <=> Gt1B [bc]

11504. RBC_EX_gt1b_hs(e)_[bc]
   Gt1B [extracellular space] <=> Gt1B [bc]

11505. Liver_EX_gt1b_hs(e)_[bc]
   Gt1B [extracellular space] <=> Gt1B [bc]

11506. Exchange of Oxidized Glutathione (Kidney) (Kidney_EX_gthox[bcK]_[bc])
   Oxidized glutathione [bcK] => Oxidized glutathione [bc]

11507. Exchange of Reduced Glutathione (Kidney) (Kidney_EX_gthrd[bcK]_[bc])
   Glutathione [bcK] => Glutathione [bc]

11508. Exchange of Guanine (Kidney) (Kidney_EX_gua[bcK]_[bc])
   Guanine [bcK] => Guanine [bc]

11509. Exchange of Guanidinoacetic Acid (Kidney) (Kidney_EX_gudac[bcK]_[bc])
   Guanidoacetic acid [bcK] => Guanidoacetic acid [bc]

11510. EX_gudca3s(e) (Kidney) (Kidney_EX_gudca3s[bcK]_[bc])
   Glycoursodeoxycholic acid 3-sulfate [bcK] => Glycoursodeoxycholic acid 3-sulfate [bc]

11511. Kidney_EX_gudca3s(e)_[bc]
   Glycoursodeoxycholic acid 3-sulfate [bc] => Glycoursodeoxycholic acid 3-sulfate [extracellular space]

11512. Kidney_EX_gudca3s(e)_[u]
   Glycoursodeoxycholic acid 3-sulfate [extracellular space] => Glycoursodeoxycholic acid 3-sulfate [compartment u]

11513. Colon_EX_gudca3s(e)_[bc]
   Glycoursodeoxycholic acid 3-sulfate [bc] => Glycoursodeoxycholic acid 3-sulfate [extracellular space]

11514. Liver_EX_gudca3s(e)_[bc]
   Glycoursodeoxycholic acid 3-sulfate [extracellular space] <=> Glycoursodeoxycholic acid 3-sulfate [bc]

11515. Pancreas_EX_gudca3s(e)_[bc]
   Glycoursodeoxycholic acid 3-sulfate [bc] => Glycoursodeoxycholic acid 3-sulfate [extracellular space]

11516. Exchange of Hydrogen PeroxideExchange of Water (Kidney) (Kidney_EX_h2o[bcK]_[bc])
   H2O [bcK] => H2O [bc]

11517. Exchange of Hydrogen Peroxide (Kidney) (Kidney_EX_h2o2[bcK]_[bc])
   Hydrogen peroxide [bcK] => Hydrogen peroxide [bc]

11518. Exchange (Kidney) (Kidney_EX_hLkynr[bcK]_[bc])
   Hydroxykynurenine [bcK] => Hydroxykynurenine [bc]

11519. Exchange of HyaluronanExchange of Hyaluronan Biosynthesis, Precursor 1 (Kidney) (Kidney_EX_ha[bcK]_[bc])
   Hyaluronic acid [bcK] => Hyaluronic acid [bc]

11520. Exchange of Hyaluronan Biosynthesis, Precursor 1 (Kidney) (Kidney_EX_ha_pre1[bcK]_[bc])
   "Hyaluronan biosynthesis, precursor 1" [bcK] => "Hyaluronan biosynthesis, precursor 1" [bc]

11521. Kidney_EX_ha_pre1(e)_[bc]
   "Hyaluronan biosynthesis, precursor 1" [bc] => "Hyaluronan biosynthesis, precursor 1" [extracellular space]

11522. Kidney_EX_ha_pre1(e)_[u]
   "Hyaluronan biosynthesis, precursor 1" [extracellular space] => "Hyaluronan biosynthesis, precursor 1" [compartment u]

11523. Liver_EX_ha_pre1(e)_[bc]
   "Hyaluronan biosynthesis, precursor 1" [extracellular space] <=> "Hyaluronan biosynthesis, precursor 1" [bc]

11524. Lung_EX_ha_pre1(e)_[bc]
   "Hyaluronan biosynthesis, precursor 1" [extracellular space] <=> "Hyaluronan biosynthesis, precursor 1" [bc]

11525. Skin_EX_ha_pre1(e)_[bc]
   "Hyaluronan biosynthesis, precursor 1" [extracellular space] <=> "Hyaluronan biosynthesis, precursor 1" [bc]

11526. Adipocytes_EX_ha_pre1(e)_[bc]
   "Hyaluronan biosynthesis, precursor 1" [extracellular space] <=> "Hyaluronan biosynthesis, precursor 1" [bc]

11527. Retina_EX_ha_pre1(e)_[bc]
   "Hyaluronan biosynthesis, precursor 1" [extracellular space] <=> "Hyaluronan biosynthesis, precursor 1" [bc]

11528. Heart_EX_ha_pre1(e)_[bc]
   "Hyaluronan biosynthesis, precursor 1" [extracellular space] <=> "Hyaluronan biosynthesis, precursor 1" [bc]

11529. Agland_EX_ha_pre1(e)_[bc]
   "Hyaluronan biosynthesis, precursor 1" [extracellular space] <=> "Hyaluronan biosynthesis, precursor 1" [bc]

11530. Urinarybladder_EX_ha_pre1(e)_[bc]
   "Hyaluronan biosynthesis, precursor 1" [extracellular space] <=> "Hyaluronan biosynthesis, precursor 1" [bc]

11531. Ovary_EX_ha_pre1(e)_[bc]
   "Hyaluronan biosynthesis, precursor 1" [extracellular space] <=> "Hyaluronan biosynthesis, precursor 1" [bc]

11532. Breast_EX_ha_pre1(e)_[bc]
   "Hyaluronan biosynthesis, precursor 1" [extracellular space] <=> "Hyaluronan biosynthesis, precursor 1" [bc]

11533. Cervix_EX_ha_pre1(e)_[bc]
   "Hyaluronan biosynthesis, precursor 1" [extracellular space] <=> "Hyaluronan biosynthesis, precursor 1" [bc]

11534. Bcells_EX_ha_pre1(e)_[bc]
   "Hyaluronan biosynthesis, precursor 1" [extracellular space] <=> "Hyaluronan biosynthesis, precursor 1" [bc]

11535. CD4Tcells_EX_ha_pre1(e)_[bc]
   "Hyaluronan biosynthesis, precursor 1" [extracellular space] <=> "Hyaluronan biosynthesis, precursor 1" [bc]

11536. Nkcells_EX_ha_pre1(e)_[bc]
   "Hyaluronan biosynthesis, precursor 1" [extracellular space] <=> "Hyaluronan biosynthesis, precursor 1" [bc]

11537. Platelet_EX_ha_pre1(e)_[bc]
   "Hyaluronan biosynthesis, precursor 1" [extracellular space] <=> "Hyaluronan biosynthesis, precursor 1" [bc]

11538. RBC_EX_ha_pre1(e)_[bc]
   "Hyaluronan biosynthesis, precursor 1" [extracellular space] <=> "Hyaluronan biosynthesis, precursor 1" [bc]

11539. Gall_EX_ha_pre1(e)_[bc]
   "Hyaluronan biosynthesis, precursor 1" [bc] => "Hyaluronan biosynthesis, precursor 1" [extracellular space]

11540. Thyroidgland_EX_ha_pre1(e)_[bc]
   "Hyaluronan biosynthesis, precursor 1" [extracellular space] <=> "Hyaluronan biosynthesis, precursor 1" [bc]

11541. EX_hca24g(e) (Kidney) (Kidney_EX_hca24g[bcK]_[bc])
   "Hyocholic acid-24glucuronide, HCA-24G" [bcK] => "Hyocholic acid-24glucuronide, HCA-24G" [bc]

11542. EX_hca6g(e) (Kidney) (Kidney_EX_hca6g[bcK]_[bc])
   "Hyocholic acid-6glucuronide, HCA-6G" [bcK] => "Hyocholic acid-6glucuronide, HCA-6G" [bc]

11543. Exchange of Bicarbonate (Kidney) (Kidney_EX_hco3[bcK]_[bc])
   Hydrogen carbonate [bcK] => Hydrogen carbonate [bc]

11544. Exchange of L-Homocysteine (Kidney) (Kidney_EX_hcys_L[bcK]_[bc])
   Homocysteine [bcK] => Homocysteine [bc]

11545. Exchange of Hexadecanoate (N-C16:0) (Kidney) (Kidney_EX_hdca[bcK]_[bc])
   Palmitic acid [bcK] => Palmitic acid [bc]

11546. Exchange of Hexadecenoate (N-C16:1) (Kidney) (Kidney_EX_hdcea[bcK]_[bc])
   Palmitoleic acid [bcK] => Palmitoleic acid [bc]

11547. Exchange of Palmitoleoyl-Carnitine (Kidney) (Kidney_EX_hdcecrn[bcK]_[bc])
   Palmitoleoyl-Carnitine [bcK] => Palmitoleoyl-Carnitine [bc]

11548. Exchange of Trans-Hexadec-2-Enoyl Carnitine (Kidney) (Kidney_EX_hdd2crn[bcK]_[bc])
   Trans-Hexadec-2-Enoyl Carnitine [bcK] => Trans-Hexadec-2-Enoyl Carnitine [bc]

11549. Exchange of Heptadecanoyl Thanolamide (C17:0) (Kidney) (Kidney_EX_hepdeceth[bcK]_[bc])
   Heptadecanoyl Thanolamide (C17:0) [bcK] => Heptadecanoyl Thanolamide (C17:0) [bc]

11550. Exchange of 4, 17 Dihydroxy Estradiol (Kidney) (Kidney_EX_hestratriol[bcK]_[bc])
   4-Hydroxyestradiol [bcK] => 4-Hydroxyestradiol [bc]

11551. Exchange of Hexacosanoate (N-C26:0) (Kidney) (Kidney_EX_hexc[bcK]_[bc])
   Hexacosanoic acid [bcK] => Hexacosanoic acid [bc]

11552. Kidney_EX_hexc(e)_[bc]
   Hexacosanoic acid [bc] => Hexacosanoic acid [extracellular space]

11553. Kidney_EX_hexc(e)_[u]
   Hexacosanoic acid [extracellular space] => Hexacosanoic acid [compartment u]

11554. Exchange of Hexacosanoate (N-C26:0) (from[e] toblood) (Liver_EX_hexc(e)_[bc])
   Hexacosanoic acid [extracellular space] <=> Hexacosanoic acid [bc]

11555. Exchange of Hexacosanoate (N-C26:0) (from[e] toblood) (Lung_EX_hexc(e)_[bc])
   Hexacosanoic acid [extracellular space] <=> Hexacosanoic acid [bc]

11556. Exchange of Hexacosanoate (N-C26:0) (from[e] toblood) (Muscle_EX_hexc(e)_[bc])
   Hexacosanoic acid [extracellular space] <=> Hexacosanoic acid [bc]

11557. Exchange of Hexacosanoate (N-C26:0) (from[e] toblood) (Skin_EX_hexc(e)_[bc])
   Hexacosanoic acid [extracellular space] <=> Hexacosanoic acid [bc]

11558. Exchange of Hexacosanoate (N-C26:0) (from[e] toblood) (Adipocytes_EX_hexc(e)_[bc])
   Hexacosanoic acid [extracellular space] <=> Hexacosanoic acid [bc]

11559. Exchange of Hexacosanoate (N-C26:0) (from[e] toblood) (Heart_EX_hexc(e)_[bc])
   Hexacosanoic acid [extracellular space] <=> Hexacosanoic acid [bc]

11560. Exchange of Hexacosanoate (N-C26:0) (from[e] toblood) (Agland_EX_hexc(e)_[bc])
   Hexacosanoic acid [extracellular space] <=> Hexacosanoic acid [bc]

11561. Exchange of Hexadecenoyl Ethanolamide, C16:1-Ethanolamide (Delta 9) (Kidney) (Kidney_EX_hexdeceeth[bcK]_[bc])
   "Hexadecenoyl Ethanolamide, C16:1-Ethanolamide (Delta 9)" [bcK] => "Hexadecenoyl Ethanolamide, C16:1-Ethanolamide (Delta 9)" [bc]

11562. Exchange of Hexadecanediocacid (Kidney) (Kidney_EX_hexdiac[bcK]_[bc])
   Hexadecanediocacid [bcK] => Hexadecanediocacid [bc]

11563. Exchange of 7, 10, 13-Hexadecatrienoic Acid (Kidney) (Kidney_EX_hexdtr[bcK]_[bc])
   "(Z,Z,Z)-7,10,13-Hexadecatrienoic Acid" [bcK] => "(Z,Z,Z)-7,10,13-Hexadecatrienoic Acid" [bc]

11564. Exchange of Hexanoyl-Glycine (Kidney) (Kidney_EX_hexgly[bcK]_[bc])
   Hexanoyl-Glycine [bcK] => Hexanoyl-Glycine [bc]

11565. Kidney_EX_hexgly(e)_[bc]
   Hexanoyl-Glycine [bc] => Hexanoyl-Glycine [extracellular space]

11566. Kidney_EX_hexgly(e)_[u]
   Hexanoyl-Glycine [extracellular space] => Hexanoyl-Glycine [compartment u]

11567. Exchange of Homogentisate (Kidney) (Kidney_EX_hgentis[bcK]_[bc])
   Homogentisic acid [bcK] => Homogentisic acid [bc]

11568. Exchange of L-Histidine (Kidney) (Kidney_EX_his_L[bcK]_[bc])
   L-Histidine [bcK] => L-Histidine [bc]

11569. Exchange of Histamine (Kidney) (Kidney_EX_hista[bcK]_[bc])
   Histamine [bcK] => Histamine [bc]

11570. Exchange of Homocarnosine (Kidney) (Kidney_EX_hmcarn[bcK]_[bc])
   Homocarnosine [bcK] => Homocarnosine [bc]

11571. Exchange of Homocitrulline (Kidney) (Kidney_EX_hmcr[bcK]_[bc])
   Homocitrulline [bcK] => Homocitrulline [bc]

11572. Exchange of L-Homoserine (Kidney) (Kidney_EX_hom_L[bcK]_[bc])
   L-Homoserine [bcK] => L-Homoserine [bc]

11573. Exchange of Homovanillate (Kidney) (Kidney_EX_homoval[bcK]_[bc])
   Homovanillic acid [bcK] => Homovanillic acid [bc]

11574. Exchange of Heptadecanoate (Kidney) (Kidney_EX_hpdca[bcK]_[bc])
   Heptadecanoic acid [bcK] => Heptadecanoic acid [bc]

11575. Kidney_EX_hpdca(e)_[bc]
   Heptadecanoic acid [bc] => Heptadecanoic acid [extracellular space]

11576. Kidney_EX_hpdca(e)_[u]
   Heptadecanoic acid [extracellular space] => Heptadecanoic acid [compartment u]

11577. Exchange of Heptadecanoate (from[e] toblood) (Liver_EX_hpdca(e)_[bc])
   Heptadecanoic acid [extracellular space] <=> Heptadecanoic acid [bc]

11578. Exchange of Heptadecanoate (from[e] toblood) (Lung_EX_hpdca(e)_[bc])
   Heptadecanoic acid [extracellular space] <=> Heptadecanoic acid [bc]

11579. Exchange of Heptadecanoate (from[e] toblood) (Muscle_EX_hpdca(e)_[bc])
   Heptadecanoic acid [extracellular space] <=> Heptadecanoic acid [bc]

11580. Exchange of Heptadecanoate (from[e] toblood) (Skin_EX_hpdca(e)_[bc])
   Heptadecanoic acid [extracellular space] <=> Heptadecanoic acid [bc]

11581. Exchange of Heptadecanoate (from[e] toblood) (Adipocytes_EX_hpdca(e)_[bc])
   Heptadecanoic acid [extracellular space] <=> Heptadecanoic acid [bc]

11582. Exchange of Heptadecanoate (from[e] toblood) (Heart_EX_hpdca(e)_[bc])
   Heptadecanoic acid [extracellular space] <=> Heptadecanoic acid [bc]

11583. Exchange of Heptadecanoate (from[e] toblood) (Pthyroidgland_EX_hpdca(e)_[bc])
   Heptadecanoic acid [extracellular space] <=> Heptadecanoic acid [bc]

11584. Exchange of Heptadecanoate (from[e] toblood) (CD4Tcells_EX_hpdca(e)_[bc])
   Heptadecanoic acid [extracellular space] <=> Heptadecanoic acid [bc]

11585. Exchange of Heparan Sulfate Proteoglycan (Kidney) (Kidney_EX_hspg[bcK]_[bc])
   Heparan Sulfate Proteoglycan [bcK] => Heparan Sulfate Proteoglycan [bc]

11586. Exchange of Hexanoate (N-C6:0)Exchange of Hypoxanthine (Kidney) (Kidney_EX_hxa[bcK]_[bc])
   Hexanoate (N-C6:0) [bcK] => Hexanoate (N-C6:0) [bc]

11587. Exchange of Hypoxanthine (Kidney) (Kidney_EX_hxan[bcK]_[bc])
   Hypoxanthine [bcK] => Hypoxanthine [bc]

11588. Exchange of Hexanoate (Kidney) (Kidney_EX_hxcoa[bcK]_[bc])
   Hexanoyl-CoA [bcK] => Hexanoyl-CoA [bc]

11589. EX_hyochol(e) (Kidney) (Kidney_EX_hyochol[bcK]_[bc])
   Hyocholic acid [bcK] => Hyocholic acid [bc]

11590. Exchange of IodideExchange of IDPExchange of IMPExchange of Myo-InositolExchange of ITPExchange of Isovaleryl CarnitineExchange of L-IduronateExchange of Isocitric AcidExchange of IleArgIleExchange of IleAsnHisExchange of IleAspExchange of IleGlnGluExchange of IleGlyArgExchange of IleProLysExchange of IleSerArgExchange of IleTrptyrExchange of L-IsoleucineExchange of InosineExchange of Indole-3-AcetateExchange of Imidazol-4-YlacetateExchange of IDL_HsEX_icdchol(e)EX_isochol(e) (Kidney) (Kidney_EX_i[bcK]_[bc])
   Iodide [bcK] => Iodide [bc]

11591. Kidney_EX_i(e)_[bc]
   Iodide [bc] => Iodide [extracellular space]

11592. Exchange of Iodide (from[e] toblood) (Kidney_EX_i(e)_[u])
   Iodide [extracellular space] => Iodide [compartment u]

11593. Exchange of Iodide (frombloodto[e] (Colon_EX_i(e)_[bc])
   Iodide [bc] => Iodide [extracellular space]

11594. Exchange of Iodide (from[e] toblood) (Liver_EX_i(e)_[bc])
   Iodide [extracellular space] <=> Iodide [bc]

11595. Exchange of Iodide (from[e] toblood) (Thyroidgland_EX_i(e)_[bc])
   Iodide [extracellular space] <=> Iodide [bc]

11596. Lung_EX_i(e)_[bc]
   Iodide [extracellular space] <=> Iodide [bc]

11597. Urinarybladder_EX_i(e)_[bc]
   Iodide [extracellular space] <=> Iodide [bc]

11598. Stomach_EX_i(e)_[bc]
   Iodide [extracellular space] <=> Iodide [bc]

11599. EX_icdchol(e) (Kidney) (Kidney_EX_icdchol[bcK]_[bc])
   "Isochenodeoxycholic acid; 3beta,7alpha-Dihydroxy-5beta-cholanic acid" [bcK] => "Isochenodeoxycholic acid; 3beta,7alpha-Dihydroxy-5beta-cholanic acid" [bc]

11600. Kidney_EX_icdchol(e)_[bc]
   "Isochenodeoxycholic acid; 3beta,7alpha-Dihydroxy-5beta-cholanic acid" [bc] => "Isochenodeoxycholic acid; 3beta,7alpha-Dihydroxy-5beta-cholanic acid" [extracellular space]

11601. Kidney_EX_icdchol(e)_[u]
   "Isochenodeoxycholic acid; 3beta,7alpha-Dihydroxy-5beta-cholanic acid" [extracellular space] => "Isochenodeoxycholic acid; 3beta,7alpha-Dihydroxy-5beta-cholanic acid" [compartment u]

11602. Colon_EX_icdchol(e)_[bc]
   "Isochenodeoxycholic acid; 3beta,7alpha-Dihydroxy-5beta-cholanic acid" [bc] => "Isochenodeoxycholic acid; 3beta,7alpha-Dihydroxy-5beta-cholanic acid" [extracellular space]

11603. Liver_EX_icdchol(e)_[bc]
   "Isochenodeoxycholic acid; 3beta,7alpha-Dihydroxy-5beta-cholanic acid" [extracellular space] <=> "Isochenodeoxycholic acid; 3beta,7alpha-Dihydroxy-5beta-cholanic acid" [bc]

11604. Pancreas_EX_icdchol(e)_[bc]
   "Isochenodeoxycholic acid; 3beta,7alpha-Dihydroxy-5beta-cholanic acid" [bc] => "Isochenodeoxycholic acid; 3beta,7alpha-Dihydroxy-5beta-cholanic acid" [extracellular space]

11605. Exchange of Isocitric Acid (Kidney) (Kidney_EX_icit[bcK]_[bc])
   Isocitric acid [bcK] => Isocitric acid [bc]

11606. Exchange of L-Iduronate (Kidney) (Kidney_EX_idour[bcK]_[bc])
   Iduronic acid [bcK] => Iduronic acid [bc]

11607. Exchange of L-Isoleucine (Kidney) (Kidney_EX_ile_L[bcK]_[bc])
   L-Isoleucine [bcK] => L-Isoleucine [bc]

11608. Exchange of Imidazol-4-Ylacetate (Kidney) (Kidney_EX_im4ac[bcK]_[bc])
   Imidazoleacetic acid [bcK] => Imidazoleacetic acid [bc]

11609. Exchange of IMP (Kidney) (Kidney_EX_imp[bcK]_[bc])
   Inosinic acid [bcK] => Inosinic acid [bc]

11610. Exchange of Indole-3-Acetate (Kidney) (Kidney_EX_ind3ac[bcK]_[bc])
   Indoleacetic acid [bcK] => Indoleacetic acid [bc]

11611. Exchange of Myo-Inositol (Kidney) (Kidney_EX_inost[bcK]_[bc])
   myo-Inositol [bcK] => myo-Inositol [bc]

11612. Exchange of Inosine (Kidney) (Kidney_EX_ins[bcK]_[bc])
   Inosine [bcK] => Inosine [bc]

11613. EX_isochol(e) (Kidney) (Kidney_EX_isochol[bcK]_[bc])
   "Isochenodeoxycholic acid; 3beta,7alpha,12alpha-Trihydroxy-5beta-cholanic acid" [bcK] => "Isochenodeoxycholic acid; 3beta,7alpha,12alpha-Trihydroxy-5beta-cholanic acid" [bc]

11614. Kidney_EX_isochol(e)_[bc]
   "Isochenodeoxycholic acid; 3beta,7alpha,12alpha-Trihydroxy-5beta-cholanic acid" [bc] => "Isochenodeoxycholic acid; 3beta,7alpha,12alpha-Trihydroxy-5beta-cholanic acid" [extracellular space]

11615. Kidney_EX_isochol(e)_[u]
   "Isochenodeoxycholic acid; 3beta,7alpha,12alpha-Trihydroxy-5beta-cholanic acid" [extracellular space] => "Isochenodeoxycholic acid; 3beta,7alpha,12alpha-Trihydroxy-5beta-cholanic acid" [compartment u]

11616. Colon_EX_isochol(e)_[bc]
   "Isochenodeoxycholic acid; 3beta,7alpha,12alpha-Trihydroxy-5beta-cholanic acid" [bc] => "Isochenodeoxycholic acid; 3beta,7alpha,12alpha-Trihydroxy-5beta-cholanic acid" [extracellular space]

11617. Liver_EX_isochol(e)_[bc]
   "Isochenodeoxycholic acid; 3beta,7alpha,12alpha-Trihydroxy-5beta-cholanic acid" [extracellular space] <=> "Isochenodeoxycholic acid; 3beta,7alpha,12alpha-Trihydroxy-5beta-cholanic acid" [bc]

11618. Pancreas_EX_isochol(e)_[bc]
   "Isochenodeoxycholic acid; 3beta,7alpha,12alpha-Trihydroxy-5beta-cholanic acid" [bc] => "Isochenodeoxycholic acid; 3beta,7alpha,12alpha-Trihydroxy-5beta-cholanic acid" [extracellular space]

11619. Ovary_EX_isochol(e)_[bc]
   "Isochenodeoxycholic acid; 3beta,7alpha,12alpha-Trihydroxy-5beta-cholanic acid" [extracellular space] <=> "Isochenodeoxycholic acid; 3beta,7alpha,12alpha-Trihydroxy-5beta-cholanic acid" [bc]

11620. Exchange of Isovaleryl Carnitine (Kidney) (Kidney_EX_ivcrn[bcK]_[bc])
   Isovaleryl Carnitine [bcK] => Isovaleryl Carnitine [bc]

11621. Exchange of Keratan Sulfate IExchange of Keratan Sulfate I, Degradation Product 1Exchange of Keratan Sulfate Ii (Core 2-Linked)Exchange of Keratan Sulfate Ii (Core 4-Linked)Exchange of Kynurenic AcidExchange of Kalium (Kidney) (Kidney_EX_k[bcK]_[bc])
   Potassium [bcK] => Potassium [bc]

11622. Exchange of Keratan Sulfate Ii (Core 2-Linked) (Kidney) (Kidney_EX_ksii_core2[bcK]_[bc])
   Keratan Sulfate Ii (Core 2-Linked) [bcK] => Keratan Sulfate Ii (Core 2-Linked) [bc]

11623. Exchange of Kynurenic Acid (Kidney) (Kidney_EX_kynate[bcK]_[bc])
   Kynurenic acid [bcK] => Kynurenic acid [bc]

11624. Exchange of D-Lactate (Kidney) (Kidney_EX_lac_D[bcK]_[bc])
   D-Lactic acid [bcK] => D-Lactic acid [bc]

11625. Exchange of L-Lactate (Kidney) (Kidney_EX_lac_L[bcK]_[bc])
   L-Lactic acid [bcK] => L-Lactic acid [bc]

11626. Exchange of Lanosterol (Kidney) (Kidney_EX_lanost[bcK]_[bc])
   Lanosterin [bcK] => Lanosterin [bc]

11627. EX_lca3s(e) (Kidney) (Kidney_EX_lca3s[bcK]_[bc])
   Lithocholic acid 3-sulfate [bcK] => Lithocholic acid 3-sulfate [bc]

11628. Kidney_EX_lca3s(e)_[bc]
   Lithocholic acid 3-sulfate [bc] => Lithocholic acid 3-sulfate [extracellular space]

11629. Kidney_EX_lca3s(e)_[u]
   Lithocholic acid 3-sulfate [extracellular space] => Lithocholic acid 3-sulfate [compartment u]

11630. Colon_EX_lca3s(e)_[bc]
   Lithocholic acid 3-sulfate [bc] => Lithocholic acid 3-sulfate [extracellular space]

11631. Liver_EX_lca3s(e)_[bc]
   Lithocholic acid 3-sulfate [extracellular space] <=> Lithocholic acid 3-sulfate [bc]

11632. Pancreas_EX_lca3s(e)_[bc]
   Lithocholic acid 3-sulfate [bc] => Lithocholic acid 3-sulfate [extracellular space]

11633. Exchange of Lactose (Kidney) (Kidney_EX_lcts[bcK]_[bc])
   Alpha-Lactose [bcK] => Alpha-Lactose [bc]

11634. Exchange of L-Leucine (Kidney) (Kidney_EX_leu_L[bcK]_[bc])
   L-Leucine [bcK] => L-Leucine [bc]

11635. Exchange of Leukotriene A4 (Kidney) (Kidney_EX_leuktrA4[bcK]_[bc])
   Leukotriene A4 [bcK] => Leukotriene A4 [bc]

11636. Exchange of Leukotriene B4Exchange of W-Carboxy Leukotriene B4Exchnage for W-Hydroxyl Leukotriene B4 (Kidney) (Kidney_EX_leuktrB4[bcK]_[bc])
   Leukotriene B4 [bcK] => Leukotriene B4 [bc]

11637. Exchange of W-Carboxy Leukotriene B4 (Kidney) (Kidney_EX_leuktrB4wcooh[bcK]_[bc])
   20-Carboxy-leukotriene B4 [bcK] => 20-Carboxy-leukotriene B4 [bc]

11638. Exchnage for W-Hydroxyl Leukotriene B4 (Kidney) (Kidney_EX_leuktrB4woh[bcK]_[bc])
   20-Hydroxy-leukotriene B4 [bcK] => 20-Hydroxy-leukotriene B4 [bc]

11639. Exchange of Leukotriene C4 (Kidney) (Kidney_EX_leuktrC4[bcK]_[bc])
   Leukotriene C4 [bcK] => Leukotriene C4 [bc]

11640. Exchange of Leukotriene D4 (Kidney) (Kidney_EX_leuktrD4[bcK]_[bc])
   Leukotriene D4 [bcK] => Leukotriene D4 [bc]

11641. Exchange of Leukotriene E4 (Kidney) (Kidney_EX_leuktrE4[bcK]_[bc])
   Leukotriene E4 [bcK] => Leukotriene E4 [bc]

11642. Exchange of Leukotriene F4 (Kidney) (Kidney_EX_leuktrF4[bcK]_[bc])
   Leukotriene F4 [bcK] => Leukotriene F4 [bc]

11643. Exchange of LeucylleucineExchange of LeuLeuTrp (Kidney) (Kidney_EX_leuleu[bcK]_[bc])
   Leucylleucine [bcK] => Leucylleucine [bc]

11644. Exchange of Lignoceric Acid (Kidney) (Kidney_EX_lgnc[bcK]_[bc])
   Tetracosanoic acid [bcK] => Tetracosanoic acid [bc]

11645. Kidney_EX_lgnc(e)_[bc]
   Tetracosanoic acid [bc] => Tetracosanoic acid [extracellular space]

11646. Kidney_EX_lgnc(e)_[u]
   Tetracosanoic acid [extracellular space] => Tetracosanoic acid [compartment u]

11647. Exchange of Lignoceric Acid (from[e] toblood) (Liver_EX_lgnc(e)_[bc])
   Tetracosanoic acid [extracellular space] <=> Tetracosanoic acid [bc]

11648. Exchange of Lignoceric Acid (from[e] toblood) (Lung_EX_lgnc(e)_[bc])
   Tetracosanoic acid [extracellular space] <=> Tetracosanoic acid [bc]

11649. Exchange of Lignoceric Acid (from[e] toblood) (Muscle_EX_lgnc(e)_[bc])
   Tetracosanoic acid [extracellular space] <=> Tetracosanoic acid [bc]

11650. Exchange of Lignoceric Acid (from[e] toblood) (Skin_EX_lgnc(e)_[bc])
   Tetracosanoic acid [extracellular space] <=> Tetracosanoic acid [bc]

11651. Exchange of Lignoceric Acid (from[e] toblood) (Adipocytes_EX_lgnc(e)_[bc])
   Tetracosanoic acid [extracellular space] <=> Tetracosanoic acid [bc]

11652. Exchange of Lignoceric Acid (from[e] toblood) (Heart_EX_lgnc(e)_[bc])
   Tetracosanoic acid [extracellular space] <=> Tetracosanoic acid [bc]

11653. Exchange of Lignoceric Acid (from[e] toblood) (Agland_EX_lgnc(e)_[bc])
   Tetracosanoic acid [extracellular space] <=> Tetracosanoic acid [bc]

11654. Colon_EX_lgnc(e)_[bc]
   Tetracosanoic acid [bc] => Tetracosanoic acid [extracellular space]

11655. Pancreas_EX_lgnc(e)_[bc]
   Tetracosanoic acid [bc] => Tetracosanoic acid [extracellular space]

11656. Spleen_EX_lgnc(e)_[bc]
   Tetracosanoic acid [bc] => Tetracosanoic acid [extracellular space]

11657. Retina_EX_lgnc(e)_[bc]
   Tetracosanoic acid [extracellular space] <=> Tetracosanoic acid [bc]

11658. Thyroidgland_EX_lgnc(e)_[bc]
   Tetracosanoic acid [extracellular space] <=> Tetracosanoic acid [bc]

11659. Pthyroidgland_EX_lgnc(e)_[bc]
   Tetracosanoic acid [extracellular space] <=> Tetracosanoic acid [bc]

11660. Monocyte_EX_lgnc(e)_[bc]
   Tetracosanoic acid [extracellular space] <=> Tetracosanoic acid [bc]

11661. Breast_EX_lgnc(e)_[bc]
   Tetracosanoic acid [extracellular space] <=> Tetracosanoic acid [bc]

11662. Bcells_EX_lgnc(e)_[bc]
   Tetracosanoic acid [extracellular space] <=> Tetracosanoic acid [bc]

11663. Exchange of Linoleoyl Ethanolamide (Kidney) (Kidney_EX_lineth[bcK]_[bc])
   Linoleoyl ethanolamide [bcK] => Linoleoyl ethanolamide [bc]

11664. Exchange of Linoelaidic AcidExchange of 6Z,9Z-Octadecadienoylcarnitine (Kidney) (Kidney_EX_lneldc[bcK]_[bc])
   Linoelaidic Acid (All Trans C18:2) [bcK] => Linoelaidic Acid (All Trans C18:2) [bc]

11665. Exchange of 6Z,9Z-Octadecadienoylcarnitine (Kidney) (Kidney_EX_lneldccrn[bcK]_[bc])
   "6Z,9Z-Octadecadienoylcarnitine" [bcK] => "6Z,9Z-Octadecadienoylcarnitine" [bc]

11666. Exchange of Linoleic Acid (All Cis C18:2)Exchange of Linoleyl Carnitine (Kidney) (Kidney_EX_lnlc[bcK]_[bc])
   Linoleic acid [bcK] => Linoleic acid [bc]

11667. Exchange of Linoleyl Carnitine (Kidney) (Kidney_EX_lnlccrn[bcK]_[bc])
   Linoleyl carnitine [bcK] => Linoleyl carnitine [bc]

11668. Exchange of Alpha-Linolenic Acid (Kidney) (Kidney_EX_lnlnca[bcK]_[bc])
   Alpha-Linolenic acid [bcK] => Alpha-Linolenic acid [bc]

11669. Exchange of Gamma-Linolenic Acid (Kidney) (Kidney_EX_lnlncg[bcK]_[bc])
   Gamma-Linolenic acid [bcK] => Gamma-Linolenic acid [bc]

11670. Exchange of Lathosterol (Kidney) (Kidney_EX_lthstrl[bcK]_[bc])
   Lathosterol [bcK] => Lathosterol [bc]

11671. Exchange of L-Lysine (Kidney) (Kidney_EX_lys_L[bcK]_[bc])
   L-Lysine [bcK] => L-Lysine [bc]

11672. Exchange of Monoacylglycerol 2 (Homo Sapiens) (Kidney) (Kidney_EX_mag_hs[bcK]_[bc])
   Monoacylglycerol 2 [bcK] => Monoacylglycerol 2 [bc]

11673. Exchange of 1-Arachidonoyl Glycerol (Kidney) (Kidney_EX_magarachi_hs[bcK]_[bc])
   1-Arachidonoyl Glycerol [bcK] => 1-Arachidonoyl Glycerol [bc]

11674. Exchange of 1-Linoleoylglycerol (Kidney) (Kidney_EX_maglinl_hs[bcK]_[bc])
   1-Linoleoylglycerol [bcK] => 1-Linoleoylglycerol [bc]

11675. Exchange of 1-Oleoylglycerol (Kidney) (Kidney_EX_magole_hs[bcK]_[bc])
   1-Oleoylglycerol [bcK] => 1-Oleoylglycerol [bc]

11676. Exchange of 1-Palmitoylglycerol (Kidney) (Kidney_EX_magpalm_hs[bcK]_[bc])
   1-Palmitoylglycerol [bcK] => 1-Palmitoylglycerol [bc]

11677. Exchange of 1-Stearoylglycerol (Kidney) (Kidney_EX_magste_hs[bcK]_[bc])
   1-Stearoylglycerol [bcK] => 1-Stearoylglycerol [bc]

11678. Exchange of L-Malate (Kidney) (Kidney_EX_mal_L[bcK]_[bc])
   L-Malic acid [bcK] => L-Malic acid [bc]

11679. Exchange of MaltopentaoseExchange of MaltoheptaoseExchange of MaltotetraoseExchange of MaltoseExchange of MaltohexaoseExchange of Maltotriose (Kidney) (Kidney_EX_malt[bcK]_[bc])
   D-Maltose [bcK] => D-Maltose [bc]

11680. Exchange of Maltotetraose (Kidney) (Kidney_EX_maltttr[bcK]_[bc])
   Maltotetraose [bcK] => Maltotetraose [bc]

11681. Exchange of D-Mannose (Kidney) (Kidney_EX_man[bcK]_[bc])
   D-Mannose [bcK] => D-Mannose [bc]

11682. Exchange of Methanol (Kidney) (Kidney_EX_meoh[bcK]_[bc])
   Methanol [bcK] => Methanol [bc]

11683. Exchange of Metanephrine (Kidney) (Kidney_EX_mepi[bcK]_[bc])
   Metanephrine [bcK] => Metanephrine [bc]

11684. Exchange of 3-Mercaptolactate-Cysteine Disulfide (Kidney) (Kidney_EX_mercplaccys[bcK]_[bc])
   3-Mercaptolactate-cysteine disulfide [bcK] => 3-Mercaptolactate-cysteine disulfide [bc]

11685. Kidney_EX_mercplaccys(e)_[bc]
   3-Mercaptolactate-cysteine disulfide [bc] => 3-Mercaptolactate-cysteine disulfide [extracellular space]

11686. Kidney_EX_mercplaccys(e)_[u]
   3-Mercaptolactate-cysteine disulfide [extracellular space] => 3-Mercaptolactate-cysteine disulfide [compartment u]

11687. Exchange of L-Methionine (Kidney) (Kidney_EX_met_L[bcK]_[bc])
   L-Methionine [bcK] => L-Methionine [bc]

11688. Exchange of Methyl-Succinate (Kidney) (Kidney_EX_methsucc[bcK]_[bc])
   Methyl-Succinate [bcK] => Methyl-Succinate [bc]

11689. Kidney_EX_methsucc(e)_[bc]
   Methyl-Succinate [bc] => Methyl-Succinate [extracellular space]

11690. Kidney_EX_methsucc(e)_[u]
   Methyl-Succinate [extracellular space] => Methyl-Succinate [compartment u]

11691. Exchange of (R)-Mevalonate (Kidney) (Kidney_EX_mev_R[bcK]_[bc])
   Mevalonic acid [bcK] => Mevalonic acid [bc]

11692. Exchange of N(Tele)-Methylhistaminium (Kidney) (Kidney_EX_mhista[bcK]_[bc])
   1-Methylhistamine [bcK] => 1-Methylhistamine [bc]

11693. Exchange of Myo-Inositol 1-Phosphate (Kidney) (Kidney_EX_mi1p_D[bcK]_[bc])
   Inositol phosphate [bcK] => Inositol phosphate [bc]

11694. Exchange of 5,10-Methylenetetrahydrofolate (Kidney) (Kidney_EX_mlthf[bcK]_[bc])
   "5,10-Methylene-THF" [bcK] => "5,10-Methylene-THF" [bc]

11695. Exchange of Methylammonium (Kidney) (Kidney_EX_mma[bcK]_[bc])
   Methylamine [bcK] => Methylamine [bc]

11696. Exchange of Menaquinone 10 (Kidney) (Kidney_EX_mqn10[bcK]_[bc])
   Menaquinone-10 [bcK] => Menaquinone-10 [bc]

11697. Exchange of Menaquinone 11 (Kidney) (Kidney_EX_mqn11[bcK]_[bc])
   Menaquinone-11 [bcK] => Menaquinone-11 [bc]

11698. Exchange of Menaquinone 7 (Kidney) (Kidney_EX_mqn7[bcK]_[bc])
   Menaquinone-7 [bcK] => Menaquinone-7 [bc]

11699. Exchange of Menaquinone 8 (Kidney) (Kidney_EX_mqn8[bcK]_[bc])
   Menaquinone-8 [bcK] => Menaquinone-8 [bc]

11700. Exchange of Menaquinone 9 (Kidney) (Kidney_EX_mqn9[bcK]_[bc])
   Menaquinone-9 [bcK] => Menaquinone-9 [bc]

11701. Exchange of Methylglyoxal (Kidney) (Kidney_EX_mthgxl[bcK]_[bc])
   Pyruvaldehyde [bcK] => Pyruvaldehyde [bc]

11702. Exchange of Mevalonate-Lactone (Kidney) (Kidney_EX_mvlac[bcK]_[bc])
   Mevalonolactone [bcK] => Mevalonolactone [bc]

11703. Kidney_EX_mvlac(e)_[bc]
   Mevalonolactone [bc] => Mevalonolactone [extracellular space]

11704. Kidney_EX_mvlac(e)_[u]
   Mevalonolactone [extracellular space] => Mevalonolactone [compartment u]

11705. Exchange of N(8)-Acetylspermidine (Kidney) (Kidney_EX_n8aspmd[bcK]_[bc])
   N8-Acetylspermidine [bcK] => N8-Acetylspermidine [bc]

11706. Exchange of Sodium (Kidney) (Kidney_EX_na1[bcK]_[bc])
   Sodium [bcK] => Sodium [bc]

11707. Exchange of NicotinateExchange of Acetyl-Vanilalanine (Kidney) (Kidney_EX_nac[bcK]_[bc])
   Nicotinic acid [bcK] => Nicotinic acid [bc]

11708. Exchange of Acetyl-Vanilalanine (Kidney) (Kidney_EX_nacvanala[bcK]_[bc])
   N-Acetylvanilalanine [bcK] => N-Acetylvanilalanine [bc]